Cell Envelope Biosynthesis, Cellulose Metabolism in an organism or community that the file does not name
Subsystem of G62_carveme (liaochen1988/Deep_learning_metabolomics_Sergei), a genome-scale metabolic model of an organism or community that the file does not name. It holds 3 reactions.
The model file names no subsystems; reactions are grouped by the subsystem or pathway that their identifiers have in BiGG, VMH, KEGG or MetaCyc, so a group may be only a fragment of its pathway.

1. Cellulose synthase  UDP forming (CELLS)
   H2O [cytosol] + 4 UDPglucose [cytosol] -> Cellulose (n=4 repeating units) [periplasm] + 4 H+ [cytosol] + 4 UDP [cytosol]

2. Endo 1 4 D glucanase cellolose (CELASEpp)
   Cellulose (n=4 repeating units) + H2O -> 2 Cellobiose  (periplasm)

3. Beta glucosidase  periplasmic (BGLApp)
   Cellobiose + H2O -> 2 D-Glucose  (periplasm)